One subsystem of 1292.160 (emmamglass/PATHGENN), a genome-scale metabolic model of Staphylococcus warneri: 16 reactions and 15 genes.
The model file names no subsystems; reactions are grouped by the subsystem or pathway that their identifiers have in BiGG, VMH, KEGG or MetaCyc, so a group may be only a fragment of its pathway.
The model names genes by KEGG entries, such as gsa:FOC50_08435. These are probably homologs, not this organism's own genes.

1. Gtp 8,9-Hydrolase, EC 3.5.4.16
   H2O + GTP => Formamidopyrimidine nucleoside triphosphate + H+  (cytosol)
   Genes: gsa:FOC50_08435 or sdo:SD1155_05620

2. Formamidopyrimidine Nucleoside Triphosphate Amidohydrolase, EC 3.5.4.16
   H2O + Formamidopyrimidine nucleoside triphosphate <=> 2,5-Diaminopyrimidine nucleoside triphosphate + Formate + H+  (cytosol)
   Genes: gsa:FOC50_08435 or sdo:SD1155_05620

3. 2,5-Diaminopyrimidine Nucleoside Triphosphate Mutase, EC 3.5.4.16
   2,5-Diaminopyrimidine nucleoside triphosphate <=> 2,5-Diamino-6-(5'-triphosphoryl-3',4'-trihydroxy-2'-oxopentyl)- amino-4-oxopyrimidine  (cytosol)
   Genes: gsa:FOC50_08435 or sdo:SD1155_05620

4. 2-Amino-4-Hydroxy-6-(Erythro-1,2,3-Trihydroxypropyl) Dihydropteridine Triphosphate Hydrolase, EC 3.5.4.16
   2,5-Diamino-6-(5'-triphosphoryl-3',4'-trihydroxy-2'-oxopentyl)- amino-4-oxopyrimidine => 7,8-Dihydroneopterin 3'-triphosphate + H2O  (cytosol)
   Genes: gsa:FOC50_08435 or sdo:SD1155_05620

5. 2-Amino-4-Hydroxy-6-(Erythro-1,2,3-Trihydroxypropyl) Dihydropteridine Triphosphate Lyase, EC 4.2.3.12
   7,8-Dihydroneopterin 3'-triphosphate <=> Triphosphate + 6-Pyruvoyltetrahydropterin  (cytosol)
   Genes: sdo:SD1155_06325

6. 7,8-Dihydroneopterin 3'-Triphosphate Acetaldehyde-Lyase (6-Carboxy-5,6,7,8-Tetrahydropterin And Triphosphate-Forming), EC 4.1.2.50
   H2O + 7,8-Dihydroneopterin 3'-triphosphate <=> 2-amino-4-oxo-3,4,5,6,7,8-hexahydropteridine-6-carboxylate + H+ + Acetaldehyde + Triphosphate  (cytosol)
   Genes: sdo:SD1155_06325

7. 2-Amino-4-Hydroxy-6-(Erythro-1,2,3-Trihydroxypropyl) Dihydropteridine Triphosphate Phosphohydrolase (Alkaline Optimum), EC 3.1.3.1
   3 H2O + 7,8-Dihydroneopterin 3'-triphosphate => Dihydroneopterin + 3 Phosphate + 2 H+  (cytosol)
   Genes: spas:STP1_1148 or swa:A284_00870 or llm:llmg_1854

8. Dihydroneopterin Aldolase, EC 4.1.2.25
   Dihydroneopterin <=> Glycolaldehyde + 6-hydroxymethyl dihydropterin  (cytosol)
   Genes: sdo:SD1155_05260

9. 2-amino-4-hydroxy-6-hydroxymethyldihydropteridine diphosphokinase, EC 2.7.6.3
   6-hydroxymethyl dihydropterin + ATP <=> 2-Amino-4-hydroxy-6-hydroxymethyl-7-8-dihydropteridinediphosphate + AMP + 2 H+  (cytosol)
   Genes: swa:A284_10770

10. (2-amino-4-hydroxy-7,8-dihydropteridin-6-yl)methyl-diphosphate:4-aminobenzoate 2-amino-4-hydroxydihydropteridine-6-methenyltransferase, EC 2.5.1.15
   ABEE + 2-Amino-4-hydroxy-6-hydroxymethyl-7-8-dihydropteridinediphosphate => Dihydropteroate + PPi  (cytosol)
   Genes: sdo:SD1155_05255

11. 2-Amino-4-hydroxy-6-hydroxymethyl-7,8-dihydropteridine:4-, EC 2.5.1.15
   ABEE + 6-hydroxymethyl dihydropterin <=> H2O + Dihydropteroate  (cytosol)
   Genes: sdo:SD1155_05255

12. 7,8-dihydrofolate synthetase, EC 6.3.2.12, 6.3.2.17
   ATP + L-Glutamate + Dihydropteroate => ADP + Phosphate + H+ + Dihydrofolate  (cytosol)
   Genes: swa:A284_05465

13. 7-carboxy-7-carbaguanine:ammonia ligase (ADP-forming), EC 6.3.4.20
   2-amino-4-oxo-4,7-dihydro-3H-pyrrolo[2,3-d]pyrimidine-5-carboxylate + ATP + NH3 => 7-Cyano-7-deazaguanine + H2O + ADP + Phosphate + H+  (cytosol)
   Genes: sdo:SD1155_06330

14. Molybdenum Cofactor Biosynthesis Protein 1, EC 4.1.99.18
   H2O + GTP => 8-amino-2,12,12-trihydroxy-4,4a,5a,6,9,10,11,11a,12,12a-decahydro-[1,3,2]dioxaphosphinino[4',5':5,6]pyrano[3,2-g]pteridine 2-oxide + PPi + H+  (cytosol)
   Genes: spas:STP1_0744

15. Aminodeoxychorismate Synthase, EC 2.6.1.85
   L-Glutamine + Chorismate <=> L-Glutamate + ADC  (cytosol)
   Genes: sdo:SD1155_06340 or sdo:SD1155_06335

16. Aminodeoxychorismate Lyase, EC 4.1.3.38
   ADC => Pyruvate + H+ + ABEE  (cytosol)
   Genes: swa:A284_09750

Genes: swa:A284_10770, gsa:FOC50_08435, sdo:SD1155_05620, sdo:SD1155_06330, sdo:SD1155_05255, sdo:SD1155_06325, spas:STP1_1148, swa:A284_00870, llm:llmg_1854, swa:A284_09750, spas:STP1_0744, sdo:SD1155_06340, sdo:SD1155_06335, swa:A284_05465, sdo:SD1155_05260

Subsystem: Folate biosynthesis